One subsystem of 1496.5992.PATRIC.KEGGprot.bhi (csbl/cdifficile_diet_interactions), a genome-scale metabolic model of an organism or community that the file does not name: 9 reactions and 16 genes.
The model file names no subsystems; reactions are grouped by the subsystem or pathway that their identifiers have in BiGG, VMH, KEGG or MetaCyc, so a group may be only a fragment of its pathway.
Identifiers like cdf:CD630_16000 are KEGG genes, often of other species, which seem to stand in for this genome's matching genes.

1. Hydroxyethylthiazole Kinase, EC 2.7.1.50
   ATP + 4-Methyl-5--2-hydroxyethyl-thiazole <-> ADP + H+ + 4-Methyl-5--2-phosphoethyl-thiazole  (cytosol)
   Genes: cdf:CD630_16000 or beo:BEH_07000 or bmet:BMMGA3_07545

2. Tmp-Ppase, EC 2.5.1.3
   4-Amino-2-methyl-5-diphosphomethylpyrimidine + H+ + 4-Methyl-5--2-phosphoethyl-thiazole <-> Thiamine phosphate + PPi  (cytosol)
   Genes: cdf:CD630_17060 or pbj:VN24_01925 or cdf:CD630_16010

3. Rxnqt-4191.D, EC 3.1.3.-, 3.1.3.100, 3.1.3.2
   H2O + Thiamine phosphate -> Phosphate + H+ + Thiamin  (cytosol)
   Genes: llm:llmg_1854 or ddh:Desde_2778 or psuu:Psuf_007680 or pdc:CDIF630_03668 or cdf:CD630_25760

4. Thiamine Pyrophosphokinase, EC 2.7.6.2
   Thiamin + ATP <-> AMP + TPP + H+  (cytosol)
   Genes: cdf:CD630_25740 or jpo:G7058_02120

5. Thiamin Diphosphate Phosphohydrolase, EC 3.6.1.15
   H2O + TPP <-> Phosphate + H+ + Thiamine phosphate  (cytosol)
   Genes: ddh:Desde_2778 or psuu:Psuf_007680 or pdc:CDIF630_03668 or cdf:CD630_25760

6. 2-(2-carboxy-4-methylthiazol-5-yl)ethyl phosphate isomerase, EC 5.3.99.10
   (2R,5Z)-4-methyl-5-[2-(phosphonatooxy)ethylidene]-2,5-dihydro-1,3-thiazole-2-carboxylate -> 2-(2-Carboxy-4-methylthiazol-5-yl)ethyl phosphate  (cytosol)
   Genes: bthi:BTK_04255

7. 1-Deoxy-D-Xylulose-5-Phosphate Synthase, EC 2.2.1.7
   Pyruvate + H+ + Glyceraldehyde3-phosphate -> CO2 + 1-deoxy-D-xylulose5-phosphate  (cytosol)
   Genes: cdf:CD630_12070

8. Hydroxymethylpyrimidine Kinase (Phosphorylating), EC 2.7.1.49
   Toxopyrimidine + ATP <-> ADP + H+ + 4-Amino-5-phosphomethyl-2-methylpyrimidine  (cytosol)
   Genes: cdf:CD630_15990

9. Hydroxymethylpyrimidine Phosphokinase, EC 2.7.4.7
   4-Amino-5-phosphomethyl-2-methylpyrimidine + ATP <-> ADP + 4-Amino-2-methyl-5-diphosphomethylpyrimidine  (cytosol)
   Genes: cdf:CD630_15990

Genes: cdf:CD630_16000, beo:BEH_07000, bmet:BMMGA3_07545, cdf:CD630_17060, pbj:VN24_01925, cdf:CD630_16010, cdf:CD630_25740, jpo:G7058_02120, llm:llmg_1854, ddh:Desde_2778, psuu:Psuf_007680, pdc:CDIF630_03668, cdf:CD630_25760, bthi:BTK_04255, cdf:CD630_12070, cdf:CD630_15990

Subsystem: Thiamine metabolism